One subsystem of iCN718 strain model 470.2931, a genome-scale metabolic model of Acinetobacter baumannii strain 470.2931: 9 reactions and 8 genes.

- H2O + Thiamin ⇌ 4-Amino-5-hydroxymethyl-2-methylpyrimidine + 4-Methyl-5-(2-hydroxyethyl)-thiazole + H+ in the cytosol. Thiaminase (EC 3.5.99.2), encoded by ABAYE0200.
- 4-Amino-5-hydroxymethyl-2-methylpyrimidine + ATP C10H12N5O13P3 → 4-Amino-2-methyl-5-phosphomethylpyrimidine + ADP C10H12N5O10P2 + H+ in the cytosol. Hydroxymethylpyrimidine kinase (ATP) (EC 2.7.1.49), encoded by ABAYE2989.
- 4-Amino-2-methyl-5-phosphomethylpyrimidine + ATP C10H12N5O13P3 → 2-Methyl-4-amino-5-hydroxymethylpyrimidine diphosphate + ADP C10H12N5O10P2 in the cytosol. Phosphomethylpyrimidine kinase (EC 2.7.4.7), encoded by ABAYE2989.
- 2-Methyl-4-amino-5-hydroxymethylpyrimidine diphosphate + 4-Methyl-5-(2-phosphoethyl)-thiazole + H+ → Diphosphate + Thiamin monophosphate in the cytosol. Thiamine-phosphate diphosphorylase (EC 2.5.1.3), encoded by ABAYE1010.
- ATP C10H12N5O13P3 + Thiamin monophosphate → ADP C10H12N5O10P2 + Thiamine diphosphate in the cytosol. Thiamine-phosphate kinase (EC 2.7.4.16), encoded by ABAYE0093.
- H2O + Thiamine diphosphate ⇌ H+ + Phosphate + Thiamin monophosphate in the cytosol. Thiamin pyrophosphatase (EC 3.6.1, 3.6.1.-, 3.6.1.15), encoded by ABAYE3296.
- 4-Methyl-5-(2-hydroxyethyl)-thiazole + ATP C10H12N5O13P3 ⇌ 4-Methyl-5-(2-phosphoethyl)-thiazole + ADP C10H12N5O10P2 + H+ in the cytosol. Hydroxyethylthiazole kinase (EC 2.7.1.50), encoded by ABAYE1466.
- 5-amino-1-(5-phospho-D-ribosyl)imidazole → 4-Amino-5-hydroxymethyl-2-methylpyrimidine in the cytosol. TBT, encoded by ABAYE3518.
- Glycine ⇌ Iminoglycine in the cytosol. DAAO, encoded by ABAYE2910.

Subsystem: Thiamine metabolism